One carbon pool by folate in Helicobacter pylori XZ274
Subsystem of 1127122.3 (emmamglass/PATHGENN), a genome-scale metabolic model of Helicobacter pylori XZ274. It holds 4 reactions and 4 genes.
The model file names no subsystems; reactions are grouped by the subsystem or pathway that their identifiers have in BiGG, VMH, KEGG or MetaCyc, so a group may be only a fragment of its pathway.
The model names genes by KEGG entries, such as exm:U719_10860. These are probably homologs, not this organism's own genes.

1. 10-Formyltetrahydrofolate:L-methionyl-tRNA N-formyltransferase, EC 2.1.2.9
   10-Formyltetrahydrofolate + L-Methionyl-tRNA <=> N-Formylmethionyl-tRNA + H+ + Tetrahydrofolate  (cytosol)
   Genes: exm:U719_10860 or hey:MWE_1327

2. 5-Formyltetrahydrofolate Cyclo-Ligase, EC 6.3.3.2
   5-Formyltetrahydrofolate + ATP => 5-10-Methenyltetrahydrofolate + ADP + Phosphate  (cytosol)
   Genes: hey:MWE_0731

3. Methenyltetrahydrofolate Cyclohydrolase, EC 3.5.4.9
   H+ + 10-Formyltetrahydrofolate <=> H2O + 5-10-Methenyltetrahydrofolate  (cytosol)
   Genes: hey:MWE_0941

4. Methylenetetrahydrofolate Dehydrogenase (Nadp+), EC 1.5.1.5
   NADPH + 5-10-Methenyltetrahydrofolate <=> NADP + 5-10-Methylenetetrahydrofolate  (cytosol)
   Genes: hey:MWE_0941